Bacillus methanolicus MGA3 (MSB4MCF/Microbial-Cell-Factories): Glycerophospholipid metabolism
Organism: Bacillus methanolicus MGA3
38 reactions and 7 genes.
The model file names no subsystems; reactions are grouped by the subsystem or pathway that their identifiers have in BiGG, VMH, KEGG or MetaCyc, so a group may be only a fragment of its pathway.

1. Phosphatidylserine decarboxylase (n-C16:0) (PSD160), EC 4.1.1.65
   H+ + phosphatidylserine (dihexadecanoyl, n-C16:0) -> CO2 + phosphatidylethanolamine (dihexadecanoyl, n-C16:0)  (cytosol)
   Genes: BMMGA3_RS11690
   MetaNetX MNXR103232

2. Phosphatidylserine decarboxylase (n-C16:1) (PSD161), EC 4.1.1.65
   H+ + phosphatidylserine (dihexadec-9-enoyl, n-C16:1) -> CO2 + phosphatidylethanolamine (dihexadec-9enoyl, n-C16:1)  (cytosol)
   Genes: BMMGA3_RS11690
   MetaNetX MNXR103233

3. Phosphatidylserine decarboxylase (n-C14:0) (PSD140)
   H+ + phosphatidylserine (ditetradecanoyl, n-C14:0) -> CO2 + phosphatidylethanolamine (ditetradecanoyl, n-C14:0)  (cytosol)
   Genes: BMMGA3_RS11690
   MetaNetX MNXR103230

4. Phosphatidylserine decarboxylase (n-C14:1) (PSD141)
   H+ + phosphatidylserine (ditetradec-7-enoyl, n-C14:1) -> CO2 + phosphatidylethanolamine (ditetradec-7-enoyl, n-C14:1)  (cytosol)
   Genes: BMMGA3_RS11690
   MetaNetX MNXR103231

5. Phosphatidylserine decarboxylase (n-C12:0) (PSD120), EC 4.1.1.65
   H+ + phosphatidylserine (didodecanoyl, n-C12:0) -> CO2 + phosphatidylethanolamine (didodecanoyl, n-C12:0)  (cytosol)
   Genes: BMMGA3_RS11690
   MetaNetX MNXR103229

6. Phosphatidylserine decarboxylase (n-C18:0) (PSD180), EC 4.1.1.65
   H+ + phosphatidylserine (dioctadecanoyl, n-C18:0) -> CO2 + phosphatidylethanolamine (dioctadecanoyl, n-C18:0)  (cytosol)
   Genes: BMMGA3_RS11690
   MetaNetX MNXR103234

7. Phosphatidylserine decarboxylase (n-C18:1) (PSD181), EC 4.1.1.65
   H+ + phosphatidylserine (dioctadec-11-enoyl, n-C18:1) -> CO2 + phosphatidylethanolamine (dioctadec-11-enoyl, n-C18:1)  (cytosol)
   Genes: BMMGA3_RS11690
   MetaNetX MNXR103235

8. diacylglycerol kinase (n-C18:1) (DAGK181)
   1,2-Diacyl-sn-glycerol (dioctadec-11-enoyl, n-C18:1) + ATP -> ADP + H+ + 1,2-dioctadec-11-enoyl-sn-glycerol 3-phosphate  (cytosol)
   Genes: BMMGA3_RS11495
   MetaNetX MNXR97100

9. CDP-diacylglycerol synthetase (n-C18:1) (DASYN181), EC 2.7.7.41
   CTP + H+ + 1,2-dioctadec-11-enoyl-sn-glycerol 3-phosphate -> CDP-1,2-dioctadec-11-enoylglycerol + Diphosphate  (cytosol)
   Genes: BMMGA3_RS06115
   MetaNetX MNXR97161

10. Phosphatidylglycerol synthase (n-C18:1) (PGSA181), EC 2.7.8.5
   CDP-1,2-dioctadec-11-enoylglycerol + Glycerol 3-phosphate -> CMP + H+ + Phosphatidylglycerophosphate (dioctadec-11-enoyl, n-C18:1)  (cytosol)
   Genes: BMMGA3_RS06310
   MetaNetX MNXR102596

11. diacylglycerol kinase (n-C12:0) (DAGK120)
   1,2-Diacyl-sn-glycerol (didodecanoyl, n-C12:0) + ATP -> ADP + H+ + 1,2-didodecanoyl-sn-glycerol 3-phosphate  (cytosol)
   Genes: BMMGA3_RS11495
   MetaNetX MNXR97091

12. CDP-diacylglycerol synthetase (n-C12:0) (DASYN120), EC 2.7.7.41
   CTP + H+ + 1,2-didodecanoyl-sn-glycerol 3-phosphate -> CDP-1,2-didodecanoylglycerol + Diphosphate  (cytosol)
   Genes: BMMGA3_RS06115
   MetaNetX MNXR97154

13. Phosphatidylglycerol synthase (n-C12:0) (PGSA120), EC 2.7.8.5
   CDP-1,2-didodecanoylglycerol + Glycerol 3-phosphate -> CMP + H+ + Phosphatidylglycerophosphate (didodecanoyl, n-C12:0)  (cytosol)
   Genes: BMMGA3_RS06310
   MetaNetX MNXR102589

14. diacylglycerol kinase (n-C14:1) (DAGK141)
   1,2-Diacyl-sn-glycerol (ditetradec-7-enoyl, n-C14:1) + ATP -> ADP + H+ + 1,2-ditetradec-7-enoyl-sn-glycerol 3-phosphate  (cytosol)
   Genes: BMMGA3_RS11495
   MetaNetX MNXR97093

15. CDP-diacylglycerol synthetase (n-C14:1) (DASYN141), EC 2.7.7.41
   CTP + H+ + 1,2-ditetradec-7-enoyl-sn-glycerol 3-phosphate -> CDP-1,2-ditetradec-7-enoylglycerol + Diphosphate  (cytosol)
   Genes: BMMGA3_RS06115
   MetaNetX MNXR97156

16. Phosphatidylglycerol synthase (n-C14:1) (PGSA141)
   CDP-1,2-ditetradec-7-enoylglycerol + Glycerol 3-phosphate -> CMP + H+ + Phosphatidylglycerophosphate (ditetradec-7-enoyl, n-C14:1)  (cytosol)
   Genes: BMMGA3_RS06310
   MetaNetX MNXR102591

17. diacylglycerol kinase (n-C16:1) (DAGK161)
   1,2-Diacyl-sn-glycerol (dihexadec-9-enoyl, n-C16:1) + ATP -> ADP + H+ + 1,2-dihexadec-9-enoyl-sn-glycerol 3-phosphate  (cytosol)
   Genes: BMMGA3_RS11495
   MetaNetX MNXR97097

18. CDP-diacylglycerol synthetase (n-C16:1) (DASYN161), EC 2.7.7.41
   CTP + H+ + 1,2-dihexadec-9-enoyl-sn-glycerol 3-phosphate -> CDP-1,2-dihexadec-9-enoylglycerol + Diphosphate  (cytosol)
   Genes: BMMGA3_RS06115
   MetaNetX MNXR97159

19. Phosphatidylglycerol synthase (n-C16:1) (PGSA161), EC 2.7.8.5
   CDP-1,2-dihexadec-9-enoylglycerol + Glycerol 3-phosphate -> CMP + H+ + Phosphatidylglycerophosphate (dihexadec-9-enoyl, n-C16:1)  (cytosol)
   Genes: BMMGA3_RS06310
   MetaNetX MNXR102594

20. Glycerophosphodiester phosphodiesterase (Glycerophosphoinositol) (GPDDA5), EC 3.1.4.44
   sn-Glycero-3-phospho-1-inositol + H2O -> Glycerol 3-phosphate + H+ + myo-Inositol  (cytosol)
   Genes: BMMGA3_RS07680
   Rhea 16501, 16502; KEGG R01193; MetaNetX MNXR100414

21. Glycerol-3-phosphate dehydrogenase (menaquinone-7) (G3PD4)
   Glycerol 3-phosphate + Menaquinone 7 -> Dihydroxyacetone phosphate + Menaquinol 7  (cytosol)
   Genes: BMMGA3_RS09440
   Rhea 28751, 28752; MetaNetX MNXR99880

22. Glycerol 3 phosphate dehydrogenase  NAD (G3PD1ir), EC 1.1.1.8, 1.1.1.94
   Dihydroxyacetone phosphate + H+ + NADH <-> Glycerol 3-phosphate + NAD+  (cytosol)
   Genes: NEED_CURATION
   Rhea 11093, 11092; KEGG R00842; MetaNetX MNXR99876

23. Phosphatidylglycerol synthase (n-C14:0) (PGSA140)
   CDP-1,2-ditetradecanoylglycerol + Glycerol 3-phosphate -> CMP + H+ + Phosphatidylglycerophosphate (ditetradecanoyl, n-C14:0)  (cytosol)
   Genes: BMMGA3_RS06310
   MetaNetX MNXR102590

24. Phosphatidylglycerol synthase (n-C18:0) (PGSA180), EC 2.7.8.5
   CDP-1,2-dioctadecanoylglycerol + Glycerol 3-phosphate -> CMP + H+ + Phosphatidylglycerophosphate (dioctadecanoyl, n-C18:0)  (cytosol)
   Genes: BMMGA3_RS06310
   MetaNetX MNXR102595

25. Phosphatidylglycerol synthase (n-C16:0) (PGSA160), EC 2.7.8.5
   CDP-1,2-dihexadecanoylglycerol + Glycerol 3-phosphate -> CMP + H+ + Phosphatidylglycerophosphate (dihexadecanoyl, n-C16:0)  (cytosol)
   Genes: BMMGA3_RS06310
   MetaNetX MNXR102592

26. Glycerophosphodiester phosphodiesterase (Glycerophosphoglycerol) (GPDDA4), EC 3.1.4.46
   Glycerophosphoglycerol + H2O -> Glycerol 3-phosphate + Glycerol + H+  (cytosol)
   Genes: BMMGA3_RS07680
   MetaNetX MNXR100413

27. Glycerophosphodiester phosphodiesterase (Glycerophosphoserine) (GPDDA3), EC 3.1.4.46
   Glycerophosphoserine + H2O -> Glycerol 3-phosphate + H+ + L-Serine  (cytosol)
   Genes: BMMGA3_RS07680
   Rhea 29875, 29876; MetaNetX MNXR100412

28. Glycerophosphodiester phosphodiesterase (Glycerophosphoethanolamine) (GPDDA2), EC 3.1.4.2, 3.1.4.46
   sn-Glycero-3-phosphoethanolamine + H2O -> Ethanolamine + Glycerol 3-phosphate + H+  (cytosol)
   Genes: BMMGA3_RS07680
   Rhea 29319, 29320; KEGG R01470; MetaNetX MNXR100411

29. Glycerophosphodiester phosphodiesterase (Glycerophosphocholine) (GPDDA1), EC 3.1.4.2, 3.1.4.46
   sn-Glycero-3-phosphocholine + H2O -> Choline + Glycerol 3-phosphate + H+  (cytosol)
   Genes: BMMGA3_RS07680
   Rhea 16061, 16062; KEGG R01030; MetaNetX MNXR100410

30. CDP-diacylglycerol synthetase (n-C18:0) (DASYN180), EC 2.7.7.41
   CTP + H+ + 1,2-dioctadecanoyl-sn-glycerol 3-phosphate -> CDP-1,2-dioctadecanoylglycerol + Diphosphate  (cytosol)
   Genes: BMMGA3_RS06115
   MetaNetX MNXR97160

31. CDP-diacylglycerol synthetase (n-C16:0) (DASYN160), EC 2.7.7.41
   CTP + H+ + 1,2-dihexadecanoyl-sn-glycerol 3-phosphate -> CDP-1,2-dihexadecanoylglycerol + Diphosphate  (cytosol)
   Genes: BMMGA3_RS06115
   MetaNetX MNXR97157

32. CDP-diacylglycerol synthetase (n-C14:0) (DASYN140), EC 2.7.7.41
   CTP + H+ + 1,2-ditetradecanoyl-sn-glycerol 3-phosphate -> CDP-1,2-ditetradecanoylglycerol + Diphosphate  (cytosol)
   Genes: BMMGA3_RS06115
   MetaNetX MNXR97155

33. diacylglycerol kinase (n-C18:0) (DAGK180)
   1,2-Diacyl-sn-glycerol (dioctadecanoyl, n-C18:0) + ATP <-> ADP + H+ + 1,2-dioctadecanoyl-sn-glycerol 3-phosphate  (cytosol)
   Genes: BMMGA3_RS11495
   MetaNetX MNXR97098

34. Phosphatidate phosphatase (n-C18:0) (PAPA180)
   H2O + 1,2-dioctadecanoyl-sn-glycerol 3-phosphate -> 1,2-Diacyl-sn-glycerol (dioctadecanoyl, n-C18:0) + Phosphate  (cytosol)
   Genes: BMMGA3_RS11495
   MetaNetX MNXR102354

35. diacylglycerol kinase (n-C14:0) (DAGK140)
   1,2-Diacyl-sn-glycerol (ditetradecanoyl, n-C14:0) + ATP <-> ADP + H+ + 1,2-ditetradecanoyl-sn-glycerol 3-phosphate  (cytosol)
   Genes: BMMGA3_RS11495
   MetaNetX MNXR97092

36. Phosphatidate phosphatase (n-C14:0) (PAPA140)
   H2O + 1,2-ditetradecanoyl-sn-glycerol 3-phosphate -> 1,2-Diacyl-sn-glycerol (ditetradecanoyl, n-C14:0) + Phosphate  (cytosol)
   Genes: BMMGA3_RS11495
   MetaNetX MNXR102348

37. diacylglycerol kinase (n-C16:0) (DAGK160), EC 2.7.1.107
   1,2-Diacyl-sn-glycerol (dihexadecanoyl, n-C16:0) + ATP <-> ADP + H+ + 1,2-dihexadecanoyl-sn-glycerol 3-phosphate  (cytosol)
   Genes: BMMGA3_RS11495
   MetaNetX MNXR97094

38. Phosphatidate phosphatase (n-C16:0) (PAPA160), EC 3.1.3.4
   H2O + 1,2-dihexadecanoyl-sn-glycerol 3-phosphate -> 1,2-Diacyl-sn-glycerol (dihexadecanoyl, n-C16:0) + Phosphate  (cytosol)
   Genes: BMMGA3_RS11495
   MetaNetX MNXR102350